# Biosynthesis of cofactors - Burkholderia multivorans ATCC BAA-247 (part 1 of 2)
KEGG pathway bmul01240
Organism: Burkholderia multivorans ATCC BAA-247 (Prokaryotes > Bacteria > Betaproteobacteria > Burkholderia)
The steps and any description are KEGG's general ones. This genome's genes are matched to them by orthology.
Class: Pathway map

Heme biosynthesis, plants and bacteria, glutamate => heme (module M00121, complete in this genome):
(1) L-Glutamate => L-Glutamyl-tRNA(Glu). tRNA(Glu) + L-Glutamate + ATP <=> L-Glutamyl-tRNA(Glu) + Diphosphate + AMP (R05578, EC 6.1.1.17). Catalysed by glutamyl-tRNA synthetase: gltX (NP80_2122).
(2) L-Glutamyl-tRNA(Glu) => (S)-4-Amino-5-oxopentanoate. L-Glutamyl-tRNA(Glu) + NADPH + H+ <=> (S)-4-Amino-5-oxopentanoate + tRNA(Glu) + NADP+ (R04109, EC 1.2.1.70). Catalysed by glutamyl-tRNA reductase: hemA (NP80_543).
(3) (S)-4-Amino-5-oxopentanoate => 5-Aminolevulinate. 5-Aminolevulinate <=> (S)-4-Amino-5-oxopentanoate (R02272, EC 5.4.3.8). Catalysed by glutamate-1-semialdehyde 2,1-aminomutase: hemL (NP80_1050), NP80_3333.
(4) 5-Aminolevulinate => Porphobilinogen. 2 5-Aminolevulinate <=> Porphobilinogen + 2 H2O (R00036, EC 4.2.1.24). Catalysed by porphobilinogen synthase: NP80_422.
(5) Porphobilinogen => Hydroxymethylbilane. 4 Porphobilinogen + H2O <=> Hydroxymethylbilane + 4 Ammonia (R00084, EC 2.5.1.61). Catalysed by hydroxymethylbilane synthase: hemC (NP80_2569).
(6) Hydroxymethylbilane => Uroporphyrinogen III. Hydroxymethylbilane <=> Uroporphyrinogen III + H2O (R03165, EC 4.2.1.75). Catalysed by uroporphyrinogen III methyltransferase / synthase: NP80_2568.
(7) Uroporphyrinogen III => Coproporphyrinogen III. Uroporphyrinogen III <=> Coproporphyrinogen III + 4 CO2 (R03197, EC 4.1.1.37). Catalysed by uroporphyrinogen decarboxylase: hemE (NP80_239).
(8) Coproporphyrinogen III => Protoporphyrinogen IX. Coproporphyrinogen III + Oxygen <=> Protoporphyrinogen IX + 2 CO2 + 2 H2O (R03220, EC 1.3.3.3). Catalysed by coproporphyrinogen III oxidase: NP80_2418. Alternatively: Coproporphyrinogen III + 2 S-Adenosyl-L-methionine <=> Protoporphyrinogen IX + 2 CO2 + 2 L-Methionine + 2 5'-Deoxyadenosine (R06895, EC 1.3.98.3). Catalysed by oxygen-independent coproporphyrinogen III oxidase: hemN (NP80_920).
(9) Protoporphyrinogen IX => Protoporphyrin. Protoporphyrinogen IX + 3 Acceptor <=> Protoporphyrin + 3 Reduced acceptor (R12605, EC 1.3.99.-). Catalysed by protoporphyrinogen IX oxidase: NP80_691.
(10) Protoporphyrin => Heme. Protoporphyrin + Fe2+ <=> Heme + 2 H+ (R00310, EC 4.98.1.1). Catalysed by protoporphyrin/coproporphyrin ferrochelatase: hemH (NP80_780).

Cobalamin biosynthesis, cobyrinate a,c-diamide => cobalamin (module M00122, complete in this genome):
(1) Cob(II)yrinate a,c diamide => Adenosyl cobyrinate a,c diamide. 2 ATP + 2 Cob(II)yrinate a,c diamide + [Reduced NADPH---hemoprotein reductase] <=> 2 Triphosphate + 2 Adenosyl cobyrinate a,c diamide + [Oxidized NADPH---hemoprotein reductase] (R12184, EC 2.5.1.17). Catalysed by cob(I)alamin adenosyltransferase: NP80_768; cob(I)alamin adenosyltransferase: cobO (NP80_1744).
(2) Adenosyl cobyrinate a,c diamide => Adenosyl cobyrinate hexaamide. Adenosyl cobyrinate a,c diamide + 4 L-Glutamine + 4 ATP + 4 H2O <=> Adenosyl cobyrinate hexaamide + 4 L-Glutamate + 4 Orthophosphate + 4 ADP (R05225, EC 6.3.5.10). Catalysed by adenosylcobyric acid synthase: cobQ (NP80_2590).
(3) Adenosyl cobyrinate hexaamide => Adenosyl cobinamide. ATP + Adenosyl cobyrinate hexaamide + (R)-1-Aminopropan-2-ol <=> ADP + Orthophosphate + Adenosyl cobinamide (R07302, EC 6.3.1.10). Catalysed by cobalamin biosynthesis protein CobC: NP80_2593; adenosylcobinamide-phosphate synthase: NP80_1175, cobD (NP80_2592).
(4) Adenosyl cobinamide => Adenosyl cobinamide phosphate. Adenosyl cobinamide + ATP <=> Adenosyl cobinamide phosphate + ADP (R05221, EC 2.7.1.156). Catalysed by adenosylcobinamide kinase / adenosylcobinamide-phosphate guanylyltransferase: NP80_2591. Alternatively: Adenosyl cobinamide + GTP <=> Adenosyl cobinamide phosphate + GDP (R06558, EC 2.7.1.156). Catalysed by adenosylcobinamide kinase / adenosylcobinamide-phosphate guanylyltransferase: NP80_2591.
  Alternative to steps 3-4: Adenosyl cobyrinate hexaamide => Adenosyl cobinamide phosphate. Adenosyl cobyrinate hexaamide + D-1-Aminopropan-2-ol O-phosphate + ATP <=> Adenosyl cobinamide phosphate + ADP + Orthophosphate (R06529, EC 6.3.1.10). Catalysed by cobalamin biosynthesis protein CobC: NP80_2593; adenosylcobinamide-phosphate synthase: NP80_1175, cobD.
(5) Adenosyl cobinamide phosphate => Adenosine-GDP-cobinamide. Adenosyl cobinamide phosphate + GTP <=> Adenosine-GDP-cobinamide + Diphosphate (R05222, EC 2.7.7.62). Catalysed by adenosylcobinamide kinase / adenosylcobinamide-phosphate guanylyltransferase: NP80_2591.
(6) New starting compound: Dimethylbenzimidazole => N1-(5-Phospho-alpha-D-ribosyl)-5,6-dimethylbenzimidazole. Nicotinate D-ribonucleotide + Dimethylbenzimidazole <=> Nicotinate + N1-(5-Phospho-alpha-D-ribosyl)-5,6-dimethylbenzimidazole + H+ (R04148, EC 2.4.2.21). Catalysed by nicotinate-nucleotide--dimethylbenzimidazole phosphoribosyltransferase: cobT (NP80_2597).
(7) N1-(5-Phospho-alpha-D-ribosyl)-5,6-dimethylbenzimidazole => alpha-Ribazole. N1-(5-Phospho-alpha-D-ribosyl)-5,6-dimethylbenzimidazole + H2O <=> alpha-Ribazole + Orthophosphate (R04594, EC 3.1.3.73). Catalysed by alpha-ribazole phosphatase: cobC (NP80_2595).
(8) Adenosine-GDP-cobinamide + alpha-Ribazole => Cobamide coenzyme. Cobamide coenzyme + GMP <=> Adenosine-GDP-cobinamide + alpha-Ribazole (R05223, EC 2.7.8.26). Catalysed by adenosylcobinamide-GDP ribazoletransferase: NP80_2596.

Ubiquinone biosynthesis, prokaryotes, chorismate (+ polyprenyl-PP) => ubiquinol (module M00117, complete in this genome):
(1) Chorismate <=> 4-Hydroxybenzoate. 4-Hydroxybenzoate + Pyruvate <=> Chorismate (R01302, EC 4.1.3.40). Catalysed by chorismate lyase: NP80_2465.
(2) 4-Hydroxybenzoate + all-trans-Polyprenyl diphosphate => 4-Hydroxy-3-polyprenylbenzoate. all-trans-Polyprenyl diphosphate + 4-Hydroxybenzoate <=> 4-Hydroxy-3-polyprenylbenzoate + Diphosphate (R05000, EC 2.5.1.39). Catalysed by 4-hydroxybenzoate polyprenyltransferase: ubiA (NP80_761).
(3) 4-Hydroxy-3-polyprenylbenzoate => 2-Polyprenylphenol. 2-Polyprenylphenol + CO2 <=> 4-Hydroxy-3-polyprenylbenzoate (R04985, EC 4.1.1.98). Catalysed by 4-hydroxy-3-polyprenylbenzoate decarboxylase: NP80_1041; flavin prenyltransferase: NP80_4932, NP80_539.
(4) 2-Polyprenylphenol => 2-Polyprenyl-6-hydroxyphenol. 2-Polyprenylphenol + NADPH + H+ + Oxygen <=> 2-Polyprenyl-6-hydroxyphenol + NADP+ + H2O (R08768, EC 1.14.13.240). Catalysed by 2-polyprenylphenol 6-hydroxylase: NP80_557.
(5) 2-Polyprenyl-6-hydroxyphenol => 2-Polyprenyl-6-methoxyphenol. 2-Polyprenyl-6-hydroxyphenol + S-Adenosyl-L-methionine <=> 2-Polyprenyl-6-methoxyphenol + S-Adenosyl-L-homocysteine (R08769, EC 2.1.1.222). Catalysed by 2-polyprenyl-6-hydroxyphenyl methylase / 3-demethylubiquinone-9 3-methyltransferase: ubiG (NP80_1139).
(6) 2-Polyprenyl-6-methoxyphenol => 2-Methoxy-6-all-trans-polyprenyl-1,4-benzoquinol. 2-Polyprenyl-6-methoxyphenol + Oxygen <=> 2-Methoxy-6-all-trans-polyprenyl-1,4-benzoquinol + H2O (R12658, EC 1.14.13.-). Catalysed by 2-octaprenyl-6-methoxyphenol hydroxylase: NP80_728.
(7) 2-Methoxy-6-all-trans-polyprenyl-1,4-benzoquinol => 5-Methoxy-2-methyl-3-(all-trans-polyprenyl)benzene-1,4-diol. S-Adenosyl-L-methionine + 2-Methoxy-6-all-trans-polyprenyl-1,4-benzoquinol <=> S-Adenosyl-L-homocysteine + 5-Methoxy-2-methyl-3-(all-trans-polyprenyl)benzene-1,4-diol (R09737, EC 2.1.1.201). Catalysed by demethylmenaquinone methyltransferase / 2-methoxy-6-polyprenyl-1,4-benzoquinol methylase: NP80_2866.
(8) 5-Methoxy-2-methyl-3-(all-trans-polyprenyl)benzene-1,4-diol => 3-Demethylubiquinol. 5-Methoxy-2-methyl-3-(all-trans-polyprenyl)benzene-1,4-diol + Reduced acceptor + Oxygen <=> 3-Demethylubiquinol + Acceptor + H2O (R12067, EC 1.14.99.60). Catalysed by 3-demethoxyubiquinol 3-hydroxylase: NP80_587.
(9) 3-Demethylubiquinol => Ubiquinol. S-Adenosyl-L-methionine + 3-Demethylubiquinol <=> S-Adenosyl-L-homocysteine + Ubiquinol (R12657, EC 2.1.1.64). Catalysed by 2-polyprenyl-6-hydroxyphenyl methylase / 3-demethylubiquinone-9 3-methyltransferase: ubiG.

NAD biosynthesis, aspartate => quinolinate => NAD (module M00115, complete in this genome):
(1) L-Aspartate => Iminoaspartate. L-Aspartate + Oxygen <=> Iminoaspartate + Hydrogen peroxide (R00481, EC 1.4.3.16). Catalysed by L-aspartate oxidase: nadB (NP80_2648). Alternatively: L-Aspartate + NAD+ <=> Iminoaspartate + NADH + H+ (R07410, EC 1.4.1.21). Catalysed by aspartate dehydrogenase: NP80_4617. Alternatively: L-Aspartate + NADP+ <=> Iminoaspartate + NADPH + H+ (R07407, EC 1.4.1.21). Catalysed by aspartate dehydrogenase: NP80_4617.
(2) Iminoaspartate => Quinolinate. Quinolinate + 2 H2O + Orthophosphate <=> Iminoaspartate + Glycerone phosphate (R04292, EC 2.5.1.72). Catalysed by quinolinate synthase: nadA (NP80_2650).
(3) Quinolinate => Nicotinate D-ribonucleotide. Nicotinate D-ribonucleotide + Diphosphate + CO2 <=> Quinolinate + 5-Phospho-alpha-D-ribose 1-diphosphate (R03348, EC 2.4.2.19). Catalysed by nicotinate-nucleotide pyrophosphorylase (carboxylating): nadC (NP80_2649).
(4) Nicotinate D-ribonucleotide => Deamino-NAD+. ATP + Nicotinate D-ribonucleotide <=> Diphosphate + Deamino-NAD+ (R03005, EC 2.7.7.18). Catalysed by nicotinate-nucleotide adenylyltransferase: NP80_2419.
(5) Deamino-NAD+ => NAD+. ATP + Deamino-NAD+ + Ammonia <=> AMP + Diphosphate + NAD+ (R00189, EC 6.3.1.5). Catalysed by NAD+ synthase: nadE (NP80_5101). Alternatively: ATP + Deamino-NAD+ + L-Glutamine + H2O <=> AMP + Diphosphate + NAD+ + L-Glutamate (R00257, EC 6.3.5.1). Catalysed by NAD+ synthase (glutamine-hydrolysing): nadE (NP80_2560).

Tetrahydrofolate biosynthesis, GTP => THF (module M00126, complete in this genome):
(1) GTP => Formamidopyrimidine nucleoside triphosphate. GTP + H2O <=> Formamidopyrimidine nucleoside triphosphate (R00428, EC 3.5.4.16). Catalysed by GTP cyclohydrolase IA: folE (NP80_3446); GTP cyclohydrolase IB: folE2 (NP80_3848).
(2) Formamidopyrimidine nucleoside triphosphate => 2,5-Diaminopyrimidine nucleoside triphosphate. Formamidopyrimidine nucleoside triphosphate + H2O <=> 2,5-Diaminopyrimidine nucleoside triphosphate + Formate (R05046, EC 3.5.4.16). Catalysed by GTP cyclohydrolase IA: folE; GTP cyclohydrolase IB: folE2.
(3) 2,5-Diaminopyrimidine nucleoside triphosphate <=> 2,5-Diamino-6-(5'-triphosphoryl-3',4'-trihydroxy-2'-oxopentyl)-amino-4-oxopyrimidine (R05048, EC 3.5.4.16). Catalysed by GTP cyclohydrolase IA: folE; GTP cyclohydrolase IB: folE2.
(4) 2,5-Diamino-6-(5'-triphosphoryl-3',4'-trihydroxy-2'-oxopentyl)-amino-4-oxopyrimidine => 7,8-Dihydroneopterin 3'-triphosphate. 7,8-Dihydroneopterin 3'-triphosphate + H2O <=> 2,5-Diamino-6-(5'-triphosphoryl-3',4'-trihydroxy-2'-oxopentyl)-amino-4-oxopyrimidine (R04639, EC 3.5.4.16). Catalysed by GTP cyclohydrolase IA: folE; GTP cyclohydrolase IB: folE2.
(5) 7,8-Dihydroneopterin 3'-triphosphate => Dihydroneopterin phosphate. 7,8-Dihydroneopterin 3'-triphosphate + H2O <=> Dihydroneopterin phosphate + Diphosphate (R04638, EC 3.6.1.67). Catalysed by dihydroneopterin triphosphate diphosphatase: NP80_2858.
(6) Dihydroneopterin phosphate => 7,8-Dihydroneopterin. Reaction R04621. No gene is listed for this step.
(7) 7,8-Dihydroneopterin => 6-(Hydroxymethyl)-7,8-dihydropterin. 7,8-Dihydroneopterin <=> Glycolaldehyde + 6-(Hydroxymethyl)-7,8-dihydropterin (R03504, EC 4.1.2.25). Catalysed by 7,8-dihydroneopterin aldolase/epimerase/oxygenase: NP80_3101, NP80_5027.
(8) 6-(Hydroxymethyl)-7,8-dihydropterin => 6-Hydroxymethyl-7,8-dihydropterin diphosphate. ATP + 6-(Hydroxymethyl)-7,8-dihydropterin <=> AMP + 6-Hydroxymethyl-7,8-dihydropterin diphosphate (R03503, EC 2.7.6.3). Catalysed by 2-amino-4-hydroxy-6-hydroxymethyldihydropteridine diphosphokinase: folK (NP80_790).
(9) From the product of step 7: 6-(Hydroxymethyl)-7,8-dihydropterin => Dihydropteroate. 6-(Hydroxymethyl)-7,8-dihydropterin + 4-Aminobenzoate <=> Dihydropteroate + H2O (R03066, EC 2.5.1.15). Catalysed by dihydropteroate synthase: folP (NP80_1384).
(10) From the product of step 8: 6-Hydroxymethyl-7,8-dihydropterin diphosphate => Dihydropteroate. 6-Hydroxymethyl-7,8-dihydropterin diphosphate + 4-Aminobenzoate <=> Diphosphate + Dihydropteroate (R03067, EC 2.5.1.15). Catalysed by dihydropteroate synthase: folP.
(11) Dihydropteroate => Dihydrofolate. ATP + Dihydropteroate + L-Glutamate <=> ADP + Orthophosphate + Dihydrofolate (R02237, EC 6.3.2.12, 6.3.2.17). Catalysed by dihydrofolate synthase / folylpolyglutamate synthase: folC (NP80_3950).
(12) Dihydrofolate <=> Tetrahydrofolate. Tetrahydrofolate + NAD+ <=> Dihydrofolate + NADH + H+ (R00936, EC 1.5.1.3). Catalysed by dihydrofolate reductase: NP80_1183. Alternatively: Tetrahydrofolate + NADP+ <=> Dihydrofolate + NADPH + H+ (R00939, EC 1.5.1.3). Catalysed by dihydrofolate reductase: NP80_1183.

Pyrimidine ribonucleotide biosynthesis, UMP => UDP/UTP,CDP/CTP (module M00052, complete in this genome):
(1) UMP <=> UDP. ATP + UMP <=> ADP + UDP (R00158, EC 2.7.4.22). Catalysed by uridylate kinase: pyrH (NP80_2076).
(2) UDP <=> UTP. ATP + UDP <=> ADP + UTP (R00156, EC 2.7.4.6). Catalysed by nucleoside-diphosphate kinase: NP80_1875.
(3) UTP => CTP. ATP + UTP + Ammonia <=> ADP + Orthophosphate + CTP (R00571, EC 6.3.4.2). Catalysed by CTP synthase: pyrG (NP80_2227). Alternatively: ATP + UTP + L-Glutamine + H2O <=> ADP + Orthophosphate + CTP + L-Glutamate (R00573, EC 6.3.4.2). Catalysed by CTP synthase: pyrG.
(4) CTP <=> CDP. ATP + CDP <=> ADP + CTP (R00570, EC 2.7.4.6). Catalysed by nucleoside-diphosphate kinase: NP80_1875.

Pantothenate biosynthesis, valine/L-aspartate => pantothenate (module M00119, complete in this genome):
(1) L-Valine <=> 3-Methyl-2-oxobutanoic acid. L-Valine + 2-Oxoglutarate <=> 3-Methyl-2-oxobutanoic acid + L-Glutamate (R01214, EC 2.6.1.42). Catalysed by branched-chain amino acid aminotransferase: ilvE (NP80_2771).
(2) 3-Methyl-2-oxobutanoic acid => 2-Dehydropantoate. 5,10-Methylenetetrahydrofolate + 3-Methyl-2-oxobutanoic acid + H2O <=> Tetrahydrofolate + 2-Dehydropantoate (R01226, EC 2.1.2.11). Catalysed by 3-methyl-2-oxobutanoate hydroxymethyltransferase: panB (NP80_788).
(3) 2-Dehydropantoate => (R)-Pantoate. (R)-Pantoate + NADP+ <=> 2-Dehydropantoate + NADPH + H+ (R02472, EC 1.1.1.169). Catalysed by 2-dehydropantoate 2-reductase: NP80_1645, NP80_1992, NP80_2722, NP80_4764, NP80_5295, NP80_5338.
(4) New starting compound: L-Aspartate => beta-Alanine. L-Aspartate <=> beta-Alanine + CO2 (R00489, EC 4.1.1.11). Catalysed by aspartate 1-decarboxylase: panD (NP80_2587).
(5) (R)-Pantoate + beta-Alanine => Pantothenate. ATP + (R)-Pantoate + beta-Alanine <=> AMP + Diphosphate + Pantothenate (R02473, EC 6.3.2.1). Catalysed by pantoate--beta-alanine ligase: panC (NP80_2586).

Coenzyme A biosynthesis, pantothenate => CoA (module M00120, complete in this genome):
(1) Pantothenate => D-4'-Phosphopantothenate. ATP + Pantothenate <=> ADP + D-4'-Phosphopantothenate (R03018, EC 2.7.1.33). Catalysed by type III pantothenate kinase: coaX (NP80_3023).
(2) D-4'-Phosphopantothenate => (R)-4'-Phosphopantothenoyl-L-cysteine. CTP + D-4'-Phosphopantothenate + L-Cysteine <=> CMP + Diphosphate + (R)-4'-Phosphopantothenoyl-L-cysteine (R04231, EC 6.3.2.5). Catalysed by phosphopantothenoylcysteine decarboxylase / phosphopantothenate---cysteine ligase: coaBC (NP80_2658).
(3) (R)-4'-Phosphopantothenoyl-L-cysteine => Pantetheine 4'-phosphate. (R)-4'-Phosphopantothenoyl-L-cysteine <=> Pantetheine 4'-phosphate + CO2 (R03269, EC 4.1.1.36). Catalysed by phosphopantothenoylcysteine decarboxylase / phosphopantothenate---cysteine ligase: coaBC.
(4) Pantetheine 4'-phosphate => Dephospho-CoA. ATP + Pantetheine 4'-phosphate <=> Diphosphate + Dephospho-CoA (R03035, EC 2.7.7.3). Catalysed by pantetheine-phosphate adenylyltransferase: coaD (NP80_2924).
(5) Dephospho-CoA => CoA. ATP + Dephospho-CoA <=> ADP + CoA (R00130, EC 2.7.1.24). Catalysed by dephospho-CoA kinase: coaE (NP80_612).

Biotin biosynthesis, pimeloyl-ACP/CoA => biotin (module M00123, complete in this genome):
(1) Pimeloyl-[acyl-carrier protein] => 8-Amino-7-oxononanoate. Pimeloyl-[acyl-carrier protein] + L-Alanine <=> 8-Amino-7-oxononanoate + Acyl-carrier protein + CO2 (R10124, EC 2.3.1.47). Catalysed by 8-amino-7-oxononanoate synthase: bioF (NP80_3049).
(2) New starting compound: Pimeloyl-CoA => 8-Amino-7-oxononanoate. Pimeloyl-CoA + L-Alanine <=> 8-Amino-7-oxononanoate + CoA + CO2 (R03210, EC 2.3.1.47). Catalysed by 8-amino-7-oxononanoate synthase: bioF.
(3) 8-Amino-7-oxononanoate => 7,8-Diaminononanoate. S-Adenosyl-L-methionine + 8-Amino-7-oxononanoate <=> S-Adenosyl-4-methylthio-2-oxobutanoate + 7,8-Diaminononanoate (R03231, EC 2.6.1.62). Catalysed by adenosylmethionine---8-amino-7-oxononanoate aminotransferase: bioA (NP80_3048).
(4) 7,8-Diaminononanoate => Dethiobiotin. ATP + 7,8-Diaminononanoate + CO2 <=> ADP + Orthophosphate + Dethiobiotin (R03182, EC 6.3.3.3). Catalysed by dethiobiotin synthetase: bioD (NP80_3050).
(5) Dethiobiotin => Biotin. Dethiobiotin + Sulfur donor + 2 S-Adenosyl-L-methionine + 2 e- + 2 H+ <=> Biotin + 2 L-Methionine + 2 5'-Deoxyadenosine (R01078, EC 2.8.1.6). Catalysed by biotin synthase: bioB (NP80_3051).

Molybdenum cofactor biosynthesis, GTP => molybdenum cofactor (module M00880, complete in this genome):
(1) GTP => (8S)-3',8-Cyclo-7,8-dihydroguanosine 5'-triphosphate. GTP + S-Adenosyl-L-methionine + Reduced acceptor <=> (8S)-3',8-Cyclo-7,8-dihydroguanosine 5'-triphosphate + 5'-Deoxyadenosine + L-Methionine + Acceptor (R09394, EC 4.1.99.22). Catalysed by GTP 3',8-cyclase: moaA (NP80_1212), moaA (NP80_5462).
(2) (8S)-3',8-Cyclo-7,8-dihydroguanosine 5'-triphosphate => Precursor Z. (8S)-3',8-Cyclo-7,8-dihydroguanosine 5'-triphosphate + H2O <=> Precursor Z + Diphosphate (R11372, EC 4.6.1.17). Catalysed by cyclic pyranopterin monophosphate synthase: moaC (NP80_2778).
(3) Precursor Z => Molybdopterin. Precursor Z + 2 Thiocarboxy-[sulfur-carrier protein] <=> Molybdopterin + 2 Sulfur-carrier protein (R09395, EC 2.8.1.12). Catalysed by molybdopterin synthase catalytic subunit: NP80_1910, NP80_5461.
(4) Molybdopterin => Adenylated molybdopterin. ATP + Molybdopterin <=> Diphosphate + Adenylated molybdopterin (R09726, EC 2.7.7.75). Catalysed by molybdopterin adenylyltransferase: NP80_1180.
(5) Adenylated molybdopterin => Molybdoenzyme molybdenum cofactor. Adenylated molybdopterin + Molybdate <=> Molybdoenzyme molybdenum cofactor + AMP + H2O (R09735, EC 2.10.1.1). Catalysed by molybdopterin molybdotransferase: NP80_1210, NP80_1912, NP80_5463.

Adenine ribonucleotide biosynthesis, IMP => ADP,ATP (module M00049, complete in this genome):
(1) IMP => N6-(1,2-Dicarboxyethyl)-AMP. GTP + IMP + L-Aspartate <=> GDP + Orthophosphate + N6-(1,2-Dicarboxyethyl)-AMP (R01135, EC 6.3.4.4). Catalysed by adenylosuccinate synthase: purA (NP80_1861), purA (NP80_5383).
(2) N6-(1,2-Dicarboxyethyl)-AMP => AMP. N6-(1,2-Dicarboxyethyl)-AMP <=> Fumarate + AMP (R01083, EC 4.3.2.2). Catalysed by adenylosuccinate lyase: purB (NP80_701).
(3) AMP => ADP. ATP + AMP <=> 2 ADP (R00127, EC 2.7.4.3). Catalysed by adenylate kinase: adk (NP80_2690).
(4) ADP => ATP. ATP + NDP <=> ADP + Nucleoside triphosphate (R00331, EC 2.7.4.6). Catalysed by nucleoside-diphosphate kinase: NP80_1875.

Lipoic acid biosynthesis, plants and bacteria, octanoyl-ACP => dihydrolipoyl-E2/H (module M00881, complete in this genome):
(1) Octanoyl-[acp] => [Lipoyl-carrier protein E2]-N6-octanoyl-L-lysine. Octanoyl-[acp] + Lipoyl-carrier protein E2 <=> [Lipoyl-carrier protein E2]-N6-octanoyl-L-lysine + Acyl-carrier protein (R12427, EC 2.3.1.181). Catalysed by lipoyl(octanoyl) transferase: lipB (NP80_3002).
(2) [Lipoyl-carrier protein E2]-N6-octanoyl-L-lysine => Enzyme N6-(dihydrolipoyl)lysine. [Lipoyl-carrier protein E2]-N6-octanoyl-L-lysine + [Fe-S] cluster scaffold protein carrying a [4Fe-4S]2+ cluster + 2 S-Adenosyl-L-methionine + 2 Reduced [2Fe-2S] ferredoxin + 8 H+ <=> Enzyme N6-(dihydrolipoyl)lysine + [Fe-S] cluster scaffold protein + 2 Hydrogen sulfide + 4 Fe2+ + 2 L-Methionine + 2 5'-Deoxyadenosine + 2 Oxidized [2Fe-2S] ferredoxin (R12423, EC 2.8.1.8). Catalysed by lipoyl synthase: lipA (NP80_1896), lipA (NP80_3001).
(3) From the substrate of step 1: Octanoyl-[acp] => [Glycine cleavage system H]-N6-octanoyl-L-lysine. Octanoyl-[acp] + Glycine cleavage system H <=> [Glycine cleavage system H]-N6-octanoyl-L-lysine + Acyl-carrier protein (R12428, EC 2.3.1.181). Catalysed by lipoyl(octanoyl) transferase: lipB.
(4) [Glycine cleavage system H]-N6-octanoyl-L-lysine => Dihydrolipoylprotein. [Glycine cleavage system H]-N6-octanoyl-L-lysine + [Fe-S] cluster scaffold protein carrying a [4Fe-4S]2+ cluster + 2 S-Adenosyl-L-methionine + 2 Reduced [2Fe-2S] ferredoxin + 8 H+ <=> Dihydrolipoylprotein + [Fe-S] cluster scaffold protein + 2 Hydrogen sulfide + 4 Fe2+ + 2 L-Methionine + 2 5'-Deoxyadenosine + 2 Oxidized [2Fe-2S] ferredoxin (R12424, EC 2.8.1.8). Catalysed by lipoyl synthase: lipA.

Glutathione biosynthesis, glutamate => glutathione (module M00118, complete in this genome):
(1) L-Glutamate => gamma-L-Glutamyl-L-cysteine. ATP + L-Glutamate + L-Cysteine <=> ADP + Orthophosphate + gamma-L-Glutamyl-L-cysteine (R00894, EC 6.3.2.2). Catalysed by glutamate---cysteine ligase: gshA (NP80_123), gshA (NP80_2980).
(2) gamma-L-Glutamyl-L-cysteine => Glutathione. ATP + gamma-L-Glutamyl-L-cysteine + Glycine <=> ADP + Orthophosphate + Glutathione (R00497, EC 6.3.2.3). Catalysed by glutathione synthase: gshB (NP80_2979).

Cobalamin biosynthesis, anaerobic, uroporphyrinogen III => sirohydrochlorin => cobyrinate a,c-diamide (module M00924, partly present):
(1) Uroporphyrinogen III => Precorrin 2. 2 S-Adenosyl-L-methionine + Uroporphyrinogen III <=> 2 S-Adenosyl-L-homocysteine + Precorrin 2 (R03194, EC 2.1.1.107). Catalysed by uroporphyrin-III C-methyltransferase: cobA (NP80_1746), cobA (NP80_2614), cobA (NP80_4470); uroporphyrinogen III methyltransferase / synthase: NP80_2568.
(2) Precorrin 2 => Sirohydrochlorin. Reaction R03947. No gene is listed for this step.
(3) Sirohydrochlorin => Cobalt-sirohydrochlorin. Sirohydrochlorin + Cobalt ion <=> Cobalt-sirohydrochlorin + 2 H+ (R05807, EC 4.99.1.3). Catalysed by sirohydrochlorin cobaltochelatase: NP80_2613.
(4) Cobalt-sirohydrochlorin => Cobalt-factor III. Cobalt-sirohydrochlorin + S-Adenosyl-L-methionine <=> Cobalt-factor III + S-Adenosyl-L-homocysteine (R05808, EC 2.1.1.151). Catalysed by precorrin-2/cobalt-factor-2 C20-methyltransferase: cobI (NP80_1762).
(5) Cobalt-factor III => Cobalt-precorrin 4. S-Adenosyl-L-methionine + Cobalt-factor III + Reduced acceptor <=> S-Adenosyl-L-homocysteine + Cobalt-precorrin 4 + Acceptor (R11580, EC 2.1.1.272). Catalysed by cobalt-precorrin 5A hydrolase / cobalt-factor III methyltransferase / precorrin-3B C17-methyltransferase: cobJ (NP80_1761).
(6) Cobalt-precorrin 4 => Cobalt-precorrin 5A. Cobalt-precorrin 4 + S-Adenosyl-L-methionine <=> Cobalt-precorrin 5A + S-Adenosyl-L-homocysteine (R05810, EC 2.1.1.271). Catalysed by precorrin-4/cobalt-precorrin-4 C11-methyltransferase: cobM (NP80_1768).
(7) Cobalt-precorrin 5A => Cobalt-precorrin 5B. Cobalt-precorrin 5A + H2O <=> Cobalt-precorrin 5B + Acetaldehyde (R07772, EC 3.7.1.12). Catalysed by cobalt-precorrin 5A hydrolase: NP80_1745; cobalt-precorrin 5A hydrolase / cobalt-factor III methyltransferase / precorrin-3B C17-methyltransferase: cobJ.
(8) Cobalt-precorrin 5B => Cobalt-precorrin 6. Cobalt-precorrin 5B + S-Adenosyl-L-methionine <=> Cobalt-precorrin 6 + S-Adenosyl-L-homocysteine (R07773, EC 2.1.1.195). Catalysed by cobalt-precorrin-5B (C1)-methyltransferase: cbiD (NP80_1766).
(9) Cobalt-precorrin 6 => Cobalt-dihydro-precorrin 6. Cobalt-precorrin 6 + NADH + H+ <=> Cobalt-dihydro-precorrin 6 + NAD+ (R05812, EC 1.3.1.106). Catalysed by precorrin-6A/cobalt-precorrin-6A reductase: NP80_1767.
(10) Cobalt-dihydro-precorrin 6 => Cobalt-precorrin 7. Cobalt-dihydro-precorrin 6 + S-Adenosyl-L-methionine <=> Cobalt-precorrin 7 + S-Adenosyl-L-homocysteine + CO2 (R07774, EC 2.1.1.196). Catalysed by precorrin-6B C5,15-methyltransferase / cobalt-precorrin-6B C5,C15-methyltransferase: cbiT (NP80_1765).
(11) Cobalt-precorrin 7 => Cobalt-precorrin 8. Cobalt-precorrin 7 + S-Adenosyl-L-methionine <=> Cobalt-precorrin 8 + S-Adenosyl-L-homocysteine (R07775, EC 2.1.1.289). Catalysed by precorrin-6B C5,15-methyltransferase / cobalt-precorrin-6B C5,C15-methyltransferase: cbiT.
(12) Cobalt-precorrin 8 <=> Cobyrinate (R05814, EC 5.4.99.60). Catalysed by precorrin-8X/cobalt-precorrin-8 methylmutase: NP80_1763.
(13) Cobyrinate => Cob(II)yrinate a,c diamide. Cobyrinate + 2 L-Glutamine + 2 ATP + 2 H2O <=> Cob(II)yrinate a,c diamide + 2 L-Glutamate + 2 ADP + 2 Orthophosphate (R05815, EC 6.3.5.11). Catalysed by cobyrinic acid a,c-diamide synthase: NP80_1743.
